Vitamin B6 metabolism in Corynebacterium urealyticum DSM 7111
Subsystem of 1267754.3 (emmamglass/PATHGENN), a genome-scale metabolic model of Corynebacterium urealyticum DSM 7111. It holds 7 reactions and 4 genes.
The model file names no subsystems; reactions are grouped by the subsystem or pathway that their identifiers have in BiGG, VMH, KEGG or MetaCyc, so a group may be only a fragment of its pathway.
The model names genes by KEGG entries, such as rsk:RSKD131_0231. These are probably homologs, not this organism's own genes.

1. Rxnbwi-11.D, EC 2.7.1.35
   Pyridoxal + ATP ⇌ Pyridoxal phosphate + ADP + H+  (cytosol)
   Genes: rsk:RSKD131_0231

2. 2.7.1.35 (Plastidal), EC 2.7.1.-
   Pyridoxol + ATP ⇌ Pyridoxine phosphate + ADP + H+  (cytosol)
   Genes: rsk:RSKD131_0231

3. 2.7.1.35 (Plastidal)
   PM + ATP ⇌ Pyridoxamine phosphate + ADP + H+  (cytosol)
   Genes: rsk:RSKD131_0231

4. O-Phospho-4-hydroxy-L-threonine phospho-lyase (adding water), EC 4.2.3.1
   4-(Phosphonooxy)-threonine + H2O → 4-Hydroxy-L-threonine + Phosphate  (cytosol)
   Genes: cua:CU7111_1266

5. O-Phospho-4-hydroxy-L-threonine:2-oxoglutarate aminotransferase, EC 2.6.1.52
   4-(Phosphonooxy)-threonine + 2-Oxoglutarate ⇌ 2-Oxo-3-hydroxy-4-phosphobutanoate + L-Glutamate  (cytosol)
   Genes: cur:cu1558

6. NAD-dependent threonine 4-phosphate dehydrogenase, EC 1.1.1.262
   NAD + 4-(Phosphonooxy)-threonine ⇌ 2-Amino-3-oxo-4-phosphonooxybutyrate + NADH + H+  (cytosol)
   Genes: rhj:HZY79_12550

7. rxn05116
   H+ + 2-Amino-3-oxo-4-phosphonooxybutyrate → 3-Amino-2-oxopropyl phosphate + CO2  (cytosol)
   Genes: rhj:HZY79_12550